Alanine and Aspartate Metabolism in Segatella copri DSM 18205
Subsystem of Prevotella copri CB7 DSM 18205 (maitevs/proyecto_redes), a genome-scale metabolic model of Segatella copri DSM 18205. It holds 9 reactions and 26 genes.
The model file names no subsystems; reactions are grouped by the subsystem or pathway that their identifiers have in BiGG, VMH, KEGG or MetaCyc, so a group may be only a fragment of its pathway.

- L-alanine + H2O + NAD+ <=> H+ + NADH + Ammonium + Pyruvate in the cytosol. Alanine dehydrogenase (EC 1.4.1.1), encoded by 537011.5.peg.1235 or 537011.5.peg.4339.
- L-alanine <=> D-alanine in the cytosol. Alanine Racemase (EC 5.1.1.1), encoded by 537011.5.peg.1210 or 537011.5.peg.326 or 537011.5.peg.4055 or 537011.5.peg.4720.
- 2 D-alanine + ATP-energy => ADP + D-Alanyl-D-alanine + H+ + phosphate in the cytosol. D-alanine--D-alanine ligase (EC 6.3.2.4), encoded by 537011.5.peg.2221 and 537011.5.peg.3823.
- L-aspartate + ATP-energy + L-glutamine + H2O => AMP + L-asparagine + L-glutamate + H+ + Diphosphate in the cytosol. Asparagine Synthase (Glutamine-Hydrolysing) (EC 6.3.5.4), encoded by 537011.5.peg.4505 or 537011.5.peg.558.
- L-asparagine + H2O => L-aspartate + Ammonium in the cytosol. L-Asparagine Amidohydrolase / Cyanoamino Acid Metabolism / Nitrogen Metabolism Ec:3.5.1.1 Ec:3.5.1.38, encoded by 537011.5.peg.2360 or 537011.5.peg.3252.
- L-aspartate + ATP-energy + Ammonium => AMP + L-asparagine + H+ + Diphosphate in the cytosol. Asparagine synthetase (EC 6.3.1.1, 6.3.5.4), encoded by 537011.5.peg.3565 or 537011.5.peg.66.
- L-aspartate => Fumarate + Ammonium in the cytosol. L-aspartase (EC 4.3.1.1), encoded by 537011.5.peg.1313 or 537011.5.peg.2095 or 537011.5.peg.2893 or 537011.5.peg.4808.
- 2-Oxoglutarate + L-aspartate <=> L-glutamate + Oxaloacetate in the cytosol. Aspartate Transaminase (EC 2.6.1.1), encoded by 537011.5.peg.1077 or 537011.5.peg.1295 or 537011.5.peg.3335 or 537011.5.peg.3660 or 537011.5.peg.5177 or 537011.5.peg.521.
- L-aspartate + H2O + O2 => Hydrogen peroxide + Ammonium + Oxaloacetate in the cytosol. L-aspartate oxidase (EC 1.4.3.16, 1.4.3.2), encoded by 537011.5.peg.2643 and 537011.5.peg.5360.